# Acarbose and validamycin biosynthesis - Mycobacterium canettii CIPT 140070010
KEGG pathway mcx00525
Organism: Mycobacterium canettii CIPT 140070010 (Prokaryotes > Bacteria > Actinomycetota > Mycobacterium)
Derived from the reference map by orthology, which does not show that the pathway is active here.
Class: Metabolism > Biosynthesis of other secondary metabolites

Reactions
D-Glucose 1-phosphate => dTDP-glucose. dTTP + D-Glucose 1-phosphate <=> Diphosphate + dTDP-glucose (R02328, EC 2.7.7.24). Catalysed by glucose-1-phosphate thymidylyltransferase: rmlA (BN42_20063).
dTDP-glucose => dTDP-4-oxo-6-deoxy-D-glucose. dTDP-glucose <=> dTDP-4-oxo-6-deoxy-D-glucose + H2O (R06513, EC 4.2.1.46). Catalysed by dTDP-glucose 4,6-dehydratase: rfbB (BN42_90307), rmlB (BN42_50143).
